Glyoxylate and dicarboxylate metabolism in Mycobacterium bohemicum
Subsystem of 56425.4 (emmamglass/ProbioticsAndWomensHealth), a genome-scale metabolic model of Mycobacterium bohemicum. It holds 15 reactions and 41 genes.
The model file names no subsystems; reactions are grouped by the subsystem or pathway that their identifiers have in BiGG, VMH, KEGG or MetaCyc, so a group may be only a fragment of its pathway.
The model names genes by KEGG entries, such as mtim:DIR46_25620. These are probably homologs, not this organism's own genes.

1. Aminomethyltransferase, EC 1.4.4.2, 1.8.1.4, 2.1.2.10
   Tetrahydrofolate + NAD + Glycine <-> NADH + CO2 + NH3 + 5-10-Methylenetetrahydrofolate  (cytosol)
   Genes: mtim:DIR46_25620 or mmm:W7S_10595 or gsb:GSUB_12350 or cthm:CFE_2278 or mkn:MKAN_18225 or nbr:O3I_019205 or mmas:MYMAC_006077 or mpa:MAP_1539 or mchi:AN480_14265

2. CAT, EC 1.11.1.21, 1.11.1.6
   2 H2O2 -> 2 H2O + O2  (cytosol)
   Genes: nfa:NFA_27070 or mshg:MSG_04711 or rsa:RSal33209_0845 or mfj:MFLOJ_13440

3. (3R)-3-Hydroxybutanoyl-CoA hydro-lyase, EC 4.2.1.55
   (R)-3-Hydroxybutanoyl-CoA <-> H2O + Crotonyl-CoA  (cytosol)
   Genes: dwd:DSCW_55620 or rbm:TEF_02605 or ibu:IB211_00613 or mxa:MXAN_3019 or gom:D7316_03230

4. ICL, EC 4.1.3.1
   D-threo-Isocitric acid <-> Glyoxalate + Succinate  (cytosol)
   Genes: mtu:Rv0467 or mav:MAV_2781

5. Glycolate dehydrogenase (NAD), EC 1.1.1.26, 1.1.1.29, 1.1.99.14
   NAD + Glycolate <-> NADH + Glyoxalate + H+  (cytosol)
   Genes: mfj:MFLOJ_30330

6. (2S)-ethylmalonyl-CoA epimerase, EC 5.1.99.1
   Ethylmalonyl-CoA <-> (2R)-ethylmalonyl-CoA  (cytosol)
   Genes: mit:OCO_16060 or atm:ANT_02700

7. Phosphoglycolate Phosphatase, Glyoxysomal, EC 3.1.3.18
   2-Phosphoglycolate + H2O -> Phosphate + Glycolate  (cytosol)
   Genes: mmal:CKJ54_09820 or amih:CO731_04652 or cgy:CGLY_10085

8. (S)-2-Hydroxy-Acid Oxidase, EC 1.1.3.15
   O2 + Glycolate -> H2O2 + Glyoxalate  (cytosol)
   Genes: mchi:AN480_07545 or mchi:AN480_11090

9. Oxalate:CoA ligase (AMP-forming), EC 6.2.1.8
   Oxalate + ATP + CoA -> Oxalyl-CoA + PPi + AMP + H+  (cytosol)
   Genes: shy:SHJG_1066

10. Oxalyl-Coa Carboxy-Lyase (Formyl-Coa-Forming), EC 4.1.1.8
   H+ + Oxalyl-CoA -> Formyl-CoA + CO2  (cytosol)
   Genes: mmm:W7S_25140

11. Hydroxypyruvate Aldose-Ketose-Isomerase, EC 5.3.1.22
   Hydroxypyruvate <-> Tartronate semialdehyde  (cytosol)
   Genes: srw:TUE45_06829

12. rxn03440, EC 4.2.1.148
   L-erythro-3-Methylmalyl-CoA <-> H2O + Mesaconyl-CoA  (cytosol)
   Genes: cyy:CPC19_06535

13. (R)-3-Hydroxybutanoyl-CoA:NADP+ oxidoreductase, EC 1.1.1.36
   (R)-3-Hydroxybutanoyl-CoA + NADP <-> NADPH + H+ + Acetoacetyl-CoA  (cytosol)
   Genes: miv:C4E04_02890

14. Oxalate Decarboxylase, EC 4.1.1.2
   H+ + Oxalate -> CO2 + Formate  (cytosol)
   Genes: rpt:Rpal_1526

15. Nad+ Oxidoreductase, EC 1.17.1.9, 1.2.1.2
   NAD + Formate -> NADH + CO2  (cytosol)
   Genes: mshg:MSG_00146 or msm:MSMEG_3521 or mav:MAV_0422 or rlu:RLEG12_29635 or mvq:MYVA_4223 or rpi:Rpic_4643 or mpa:MAP_0367